Pathway: Other glycan degradation - Agrobacterium tumefaciens S33
KEGG pathway ata00511
Organism: Agrobacterium tumefaciens S33 (Prokaryotes > Bacteria > Alphaproteobacteria > Agrobacterium)
Projected from a reference pathway through KEGG orthologs, so not all of it need apply to this organism.
Class: Metabolism > Glycan biosynthesis and metabolism

Genes:
  AWN88_17870: beta-N-acetylhexosaminidase [K12373; EC 3.2.1.52]
  AWN88_17765: beta-mannosidase [K01192; EC 3.2.1.25]
  AWN88_12450: beta-mannosidase [K01192; EC 3.2.1.25]
